One subsystem of SRR9205555.asm1 (Gibbons-Lab/2021_microbiome_course_data), a genome-scale metabolic model of an organism or community that the file does not name: 7 reactions and 6 genes.
The model file names no subsystems; reactions are grouped by the subsystem or pathway that their identifiers have in BiGG, VMH, KEGG or MetaCyc, so a group may be only a fragment of its pathway.

1. Fatty acid  CoA ligase  hexadecanoate, EC 6.2.1.3
   ATP + CoA + Hexadecanoate (n-C16:0) -> AMP + Palmitoyl-CoA (n-C16:0CoA) + Diphosphate  (cytosol)
   Genes: k141_275_6 or k141_413_176 or k141_419_15 or k141_480_116 or k141_480_39 or k141_541_352
   Rhea 30751, 30752; KEGG R01280; MetaNetX MNXR99153

2. Fatty acid  CoA ligase  hexadecenoate
   ATP + CoA + Hexadecenoate (n-C16:1) -> AMP + Hexadecenoyl-CoA (n-C16:1CoA) + Diphosphate  (cytosol)
   Genes: k141_275_6 or k141_413_176 or k141_419_15 or k141_480_116 or k141_480_39 or k141_541_352
   MetaNetX MNXR99156

3. Fatty acid  CoA ligase  octadecanoate, EC 6.2.1.3
   ATP + CoA + Octadecanoate (n-C18:0) -> AMP + Diphosphate + Stearoyl-CoA (n-C18:0CoA)  (cytosol)
   Genes: k141_275_6 or k141_413_176 or k141_419_15 or k141_480_116 or k141_480_39 or k141_541_352
   Rhea 33615, 33616; MetaNetX MNXR99164

4. Fatty acid  CoA ligase  octadecenoate
   ATP + CoA + Octadecenoate (n-C18:1) -> AMP + Octadecenoyl-CoA (n-C18:1CoA) + Diphosphate  (cytosol)
   Genes: k141_275_6 or k141_413_176 or k141_419_15 or k141_480_116 or k141_480_39 or k141_541_352
   MetaNetX MNXR99168

5. Fatty-acid--CoA ligase
   ATP + CoA + Vaccenic acid -> AMP + Diphosphate + Vaccenyl coenzyme A  (cytosol)
   Genes: k141_413_176 or k141_480_116 or k141_541_352
   MetaNetX MNXR99170

6. Linoleic acid:CoA ligase (AMP-forming), EC 6.2.1.3
   ATP + CoA + Linoleic acid (all cis C18:2) n-6 -> AMP + Linoleic coenzyme A + Diphosphate  (cytosol)
   Genes: k141_275_6 or k141_413_176 or k141_419_15 or k141_480_116 or k141_480_39 or k141_541_352
   Rhea 33651, 33652; MetaNetX MNXR99175

7. Fatty-acid--CoA ligase (octanoate), EC 6.2.1.3
   ATP + CoA + Octanoate (n-C8:0) -> AMP + Octanoyl-CoA (n-C8:0CoA) + Diphosphate  (cytosol)
   Genes: k141_275_6 or k141_413_176 or k141_419_15 or k141_480_116 or k141_480_39 or k141_541_352
   Rhea 33631, 33632; MetaNetX MNXR99205

Genes: k141_275_6, k141_413_176, k141_419_15, k141_480_116, k141_480_39, k141_541_352

Subsystem: Fatty acid activation